A KEGG organism pathway
Organism: Campylobacter fetus subsp. venerealis cfvi03/293 (Prokaryotes > Bacteria > Campylobacterota > Campylobacter)
The steps and any description are KEGG's general ones. This genome's genes are matched to them by orthology.

## Reaction sequence 1
1) L-Glutamate => L-Glutamyl 5-phosphate. ATP + L-Glutamate <=> ADP + L-Glutamyl 5-phosphate (R00239, EC 2.7.2.11). Catalysed by glutamate 5-kinase: proB (CFVI03293_1569).
2) L-Glutamyl 5-phosphate => L-Glutamate 5-semialdehyde. L-Glutamate 5-semialdehyde + Orthophosphate + NADP+ <=> L-Glutamyl 5-phosphate + NADPH + H+ (R03313, EC 1.2.1.41). Catalysed by glutamate-5-semialdehyde dehydrogenase: proA (CFVI03293_0630).
3) L-Glutamate 5-semialdehyde <=> (S)-1-Pyrroline-5-carboxylate. L-Glutamate 5-semialdehyde <=> (S)-1-Pyrroline-5-carboxylate + H2O (R03314). Non-enzymatic.
4) (S)-1-Pyrroline-5-carboxylate <=> L-Proline. L-Proline + NADP+ <=> (S)-1-Pyrroline-5-carboxylate + NADPH + H+ (R01251, EC 1.5.1.2). Catalysed by pyrroline-5-carboxylate reductase: proC (CFVI03293_1600).

## Reaction sequence 2
1) L-Proline => (S)-1-Pyrroline-5-carboxylate. L-Proline + Quinone <=> (S)-1-Pyrroline-5-carboxylate + Hydroquinone (R01253, EC 1.5.5.2). Catalysed by RHH-type transcriptional regulator, proline utilization regulon repressor / proline dehydrogenase / delta 1-pyrroline-5-carboxylate dehydrogenase: putA (CFVI03293_1293).
2) (S)-1-Pyrroline-5-carboxylate <=> L-Glutamate 5-semialdehyde. L-Glutamate 5-semialdehyde <=> (S)-1-Pyrroline-5-carboxylate + H2O (R03314). Non-enzymatic.
3) L-Glutamate 5-semialdehyde => L-Glutamate. L-Glutamate 5-semialdehyde + NADP+ + H2O <=> L-Glutamate + NADPH + H+ (R13148, EC 1.2.1.88). Catalysed by RHH-type transcriptional regulator, proline utilization regulon repressor / proline dehydrogenase / delta 1-pyrroline-5-carboxylate dehydrogenase: putA.

## Further reactions
- L-Arginine => Agmatine. L-Arginine <=> Agmatine + CO2 (R00566, EC 4.1.1.19). Catalysed by arginine decarboxylase: speA (CFVI03293_0857).
- (S)-1-Pyrroline-5-carboxylate <=> L-Proline. L-Proline + NAD+ <=> (S)-1-Pyrroline-5-carboxylate + NADH + H+ (R01248, EC 1.5.1.2). Catalysed by pyrroline-5-carboxylate reductase: proC.
- Agmatine => N-Carbamoylputrescine. Agmatine + H2O <=> N-Carbamoylputrescine + Ammonia (R01416, EC 3.5.3.12). Catalysed by agmatine deiminase: aguA (CFVI03293_0527).
- N-Carbamoylputrescine => Putrescine. N-Carbamoylputrescine + H2O <=> Putrescine + CO2 + Ammonia (R01152, EC 3.5.1.53). Catalysed by N-carbamoylputrescine amidase: aguB (CFVI03293_0529).
- Agmatine => N1-[(S)-3-amino-3-carboxypropyl]agmatine. N1-[(S)-3-amino-3-carboxypropyl]agmatine + NADP+ + H2O <=> Agmatine + L-Aspartate 4-semialdehyde + NADPH + H+ (R13291, EC 1.5.1.55). Catalysed by carboxyaminopropylagmatine dehydrogenase: CFVI03293_0284.
- N1-[(S)-3-amino-3-carboxypropyl]agmatine => N1-(3-Aminopropyl)agmatine. N1-[(S)-3-amino-3-carboxypropyl]agmatine <=> N1-(3-Aminopropyl)agmatine + CO2 (R13284, EC 4.1.1.127). Catalysed by carboxyaminopropylagmatine decarboxylase: nspC (CFVI03293_0337).
- L-Glutamate 5-semialdehyde => L-Glutamate. L-Glutamate 5-semialdehyde + NAD+ + H2O <=> L-Glutamate + NADH + H+ (R00245, EC 1.2.1.88). Catalysed by RHH-type transcriptional regulator, proline utilization regulon repressor / proline dehydrogenase / delta 1-pyrroline-5-carboxylate dehydrogenase: putA.
- (S)-1-Pyrroline-5-carboxylate => L-Glutamate. (S)-1-Pyrroline-5-carboxylate + NAD+ + 2 H2O <=> L-Glutamate + NADH + H+ (R00707, EC 1.2.1.88). Catalysed by RHH-type transcriptional regulator, proline utilization regulon repressor / proline dehydrogenase / delta 1-pyrroline-5-carboxylate dehydrogenase: putA.
- L-1-Pyrroline-3-hydroxy-5-carboxylate => Hydroxyproline. Hydroxyproline + NAD+ <=> L-1-Pyrroline-3-hydroxy-5-carboxylate + NADH + H+ (R03291, EC 1.5.1.2). Catalysed by pyrroline-5-carboxylate reductase: proC.
- L-1-Pyrroline-3-hydroxy-5-carboxylate => Hydroxyproline. Hydroxyproline + NADP+ <=> L-1-Pyrroline-3-hydroxy-5-carboxylate + NADPH + H+ (R03293, EC 1.5.1.2). Catalysed by pyrroline-5-carboxylate reductase: proC.
- L-4-Hydroxyglutamate semialdehyde => L-erythro-4-Hydroxyglutamate. L-erythro-4-Hydroxyglutamate + NADH + H+ <=> L-4-Hydroxyglutamate semialdehyde + NAD+ + H2O (R05051, EC 1.2.1.88). Catalysed by RHH-type transcriptional regulator, proline utilization regulon repressor / proline dehydrogenase / delta 1-pyrroline-5-carboxylate dehydrogenase: putA.
- L-erythro-4-Hydroxyglutamate => (4R)-4-Hydroxy-2-oxoglutarate. L-erythro-4-Hydroxyglutamate + 2-Oxoglutarate <=> (4R)-4-Hydroxy-2-oxoglutarate + L-Glutamate (R05052, EC 2.6.1.1). Catalysed by aspartate aminotransferase: aspB (CFVI03293_0855).
- L-erythro-4-Hydroxyglutamate => (4R)-4-Hydroxy-2-oxoglutarate. D-Aspartate + (4R)-4-Hydroxy-2-oxoglutarate <=> Oxaloacetate + L-erythro-4-Hydroxyglutamate (R05053, EC 2.6.1.21). Catalysed by D-alanine transaminase: CFVI03293_0561.
- L-1-Pyrroline-3-hydroxy-5-carboxylate => L-erythro-4-Hydroxyglutamate. L-1-Pyrroline-3-hydroxy-5-carboxylate + NAD+ + 2 H2O <=> L-erythro-4-Hydroxyglutamate + NADH + H+ (R04444, EC 1.2.1.88). Catalysed by RHH-type transcriptional regulator, proline utilization regulon repressor / proline dehydrogenase / delta 1-pyrroline-5-carboxylate dehydrogenase: putA.
- L-1-Pyrroline-3-hydroxy-5-carboxylate => L-erythro-4-Hydroxyglutamate. L-1-Pyrroline-3-hydroxy-5-carboxylate + NADP+ + 2 H2O <=> L-erythro-4-Hydroxyglutamate + NADPH + H+ (R04445, EC 1.2.1.88). Catalysed by RHH-type transcriptional regulator, proline utilization regulon repressor / proline dehydrogenase / delta 1-pyrroline-5-carboxylate dehydrogenase: putA.

## Compounds on the reference map, across all species
Peptide; S-Adenosyl-L-methionine; Pyruvate; L-Glutamate; Glyoxylate; L-Arginine; L-Ornithine; Urea; Putrescine; L-Proline; Agmatine; Sarcosine; p-Coumaroyl-CoA; Creatine; Spermidine; 4-Aminobutanoate; Feruloyl-CoA; 5-Aminopentanoate; N-Carbamoylputrescine; L-Aspartate 4-semialdehyde; Nitric oxide; 4-Aminobutyraldehyde; Guanidinoacetate; Spermine; D-Proline; Creatinine; Homocarnosine; 1,3-Diaminopropane; 4-Guanidinobutanoate; N-Carbamoylsarcosine; 5-Amino-2-oxopentanoic acid; S-Adenosylmethioninamine; Hydroxyproline; L-Glutamate 5-semialdehyde; N-Acetyl-L-glutamate 5-semialdehyde; Nopaline; Phosphocreatine; N-Methylhydantoin; 4-Guanidinobutanal; N-Acetylputrescine; 4-Acetamidobutanoate; 4-Guanidinobutanamide; Phosphoguanidinoacetate; L-Glutamyl 5-phosphate; N2-Succinyl-L-arginine; Norspermidine; N2-Succinyl-L-ornithine; 1-Pyrroline-2-carboxylate; 5-Guanidino-2-oxopentanoate; (S)-1-Pyrroline-5-carboxylate; Octopine; L-1-Pyrroline-3-hydroxy-5-carboxylate; trans-3-Hydroxy-L-proline; N-Succinyl-L-glutamate; N-Succinyl-L-glutamate 5-semialdehyde; N(omega)-Hydroxyarginine; N4-Acetylaminobutanal; L-4-Hydroxyglutamate semialdehyde; L-Arginine phosphate; (4R)-4-Hydroxy-2-oxoglutarate; L-erythro-4-Hydroxyglutamate; Feruloylputrescine; gamma-L-Glutamylputrescine; gamma-Glutamyl-gamma-aminobutyraldehyde; 4-(L-gamma-Glutamylamino)butanoate; Carboxyspermidine; Carboxynorspermidine; p-Coumaroylputrescine; cis-3-Hydroxy-L-proline; N1-(3-Aminopropyl)agmatine; N1-[(S)-3-amino-3-carboxypropyl]agmatine

This pathway is Arginine and proline metabolism - Campylobacter fetus subsp. venerealis cfvi03/293.
KEGG pathway cfv00330
Class: Metabolism > Amino acid metabolism

## Modules complete in this genome
- Proline biosynthesis, glutamate => proline (M00015)
- Proline degradation, proline => glutamate (M00970)

## Related pathways
- Citrate cycle (TCA cycle); Arginine biosynthesis; Alanine, aspartate and glutamate metabolism; Glycine, serine and threonine metabolism; Cysteine and methionine metabolism; Lysine degradation; beta-Alanine metabolism; D-Amino acid metabolism; Glutathione metabolism; Glyoxylate and dicarboxylate metabolism; Butanoate metabolism; Pantothenate and CoA biosynthesis
